Methylococcus_capsulatus_Bath-GEM_v1.0 (mishakula-group/Dechloromonas_agitata_GSM): Porphyrin and chlorophyll metabolism
Organism: Methylococcus capsulatus str. Bath
6 reactions and 7 genes.
The model file names no subsystems; reactions are grouped by the subsystem or pathway that their identifiers have in BiGG, VMH, KEGG or MetaCyc, so a group may be only a fragment of its pathway.

reaction | equation | compartment | EC | gene rule | PMID
CYRDAAT: Cob(I)yrinic acid a,c-diamide adenosyltransferase | ATP + Cob(I)yrinate a,c diamide + H(+) => adenosylcob(III)yrinate a,c-diamide + triphosphate(4-) | cytosol | 2.5.1.17 | MCA_RS08920 [MCA1814] or cobO [MCA2291] | -
PC11M: Precorrin-4 C11-methyltransferase | S-adenosyl-L-homocysteine + H(+) + precorrin-5(8-) => S-adenosyl-L-methionine + precorrin-4(8-) | cytosol | 2.1.1.133 | cobM [MCA2300] | -
PC17M: Precorrin-3B C17-methyltransferase | S-adenosyl-L-homocysteine + 2 H(+) + precorrin-4(8-) => S-adenosyl-L-methionine + precorrin-3B(7-) | cytosol | 2.1.1.131 | cobJ [MCA2293] | -
PC20M: Precorrin-2 C20-methyltransferase | S-adenosyl-L-homocysteine + H(+) + precorrin-3A(7-) => S-adenosyl-L-methionine + dihydrosirohydrochlorin | cytosol | 2.1.1.130 | cobI [MCA2295] | -
UPPDC2: Uroporphyrinogen decarboxylase (uroporphyrinogen I) | 4 H(+) + uroporphyrinogen I => 4 CO(2) + coproporphyrinogen I | cytosol | 4.1.1.37 | hemE [MCA0332] | -
PC6YM: Precorrin-6Y C5,15-methyltransferase (decarboxylating) | 2 S-adenosyl-L-homocysteine + CO(2) + 2 H(+) + precorrin-8X(7-) => 2 S-adenosyl-L-methionine + precorrin-6B | cytosol | 2.1.1.132 | MCA_RS11250 [MCA2296] | -